One subsystem of Path2Models BMID000000142048, a genome-scale metabolic model of Haemophilus influenzae (strain PittEE): 4 reactions and 7 genes.
The model assigns no subsystems; reactions are grouped by the KEGG pathway of their KEGG reaction, so a group may be only a fragment of its pathway. Arrows are two-way because the pipeline did not curate directions.

- CoA + acetyl phosphate(2-) <-> acetyl-CoA(4-) + phosphate in the intracellular. acetyl-CoA:phosphate acetyltransferase (EC 2.3.1.8), encoded by CGSHiEE_06025 or MetaCyc_GJDD_1122_MONOMER. KEGG R00230.
- acetyl phosphate(2-) + ADP <-> acetate + ATP in the intracellular. ATP:acetate phosphotransferase (EC 2.7.2.1, 2.7.2.15), encoded by CGSHiEE_06020 or MetaCyc_GJDD_1121_MONOMER. KEGG R00315.
- H2O + NAD(+) + L-glutamate <-> H(+) + NADH(2-) + NH4(+) + 2-oxoglutarate in the intracellular. L-glutamate:NAD+ oxidoreductase (deaminating) (EC 1.4.1.2, 1.4.1.3, 1.4.1.4), encoded by CGSHiEE_02310 or CGSHiEE_05750. KEGG R00243.
- H2O + L-alanine zwitterion + NAD(+) <-> H(+) + NADH(2-) + NH4(+) + pyruvate in the intracellular. L-Alanine:NAD+ oxidoreductase (deaminating) (EC 1.4.1.1), encoded by CGSHiEE_01630. KEGG R00396.

Genes: CGSHiEE_06025, MetaCyc_GJDD_1122_MONOMER, CGSHiEE_06020, MetaCyc_GJDD_1121_MONOMER, CGSHiEE_02310, CGSHiEE_05750, CGSHiEE_01630

Subsystem: Taurine and hypotaurine metabolism